One subsystem of KBase model GCF_000217635.1, a genome-scale metabolic model of Buchnera aphidicola (Cinara tujafilina): 8 reactions and 4 genes.
The model file names no subsystems; reactions are grouped by the subsystem or pathway that their identifiers have in BiGG, VMH, KEGG or MetaCyc, so a group may be only a fragment of its pathway.

reaction | equation | compartment | EC | gene rule | PMID
rxn03012 | L-2-Amino-6-oxopimelate => H2O + H+ + tetrahydrodipicolinate | cytosol | 3.5.99.- | - | -
Succinyl-CoA:2,3,4,5-tetrahydropyridine-2,6-dicarboxylate N-succinyltransferase | CoA + N-Succinyl-L-2-amino-6-oxopimelate => H2O + Succinyl-CoA + tetrahydrodipicolinate | cytosol | 2.3.1.117 | BCTU_RS00730 | -
N-Succinyl-LL-2,6-diaminoheptanedioate amidohydrolase | H2O + N-Succinyl-L-2,6-diaminopimelate <=> Succinate + LL-2,6-Diaminopimelate | cytosol | 3.5.1.18 | BCTU_RS00310 | -
LL-2,6-Diaminoheptanedioate 2-epimerase | LL-2,6-Diaminopimelate <=> meso-2,6-Diaminopimelate | cytosol | 5.1.1.7 | BCTU_RS01990 | -
meso-2,6-diaminoheptanedioate carboxy-lyase (L-lysine-forming) | H+ + meso-2,6-Diaminopimelate => CO2 + L-Lysine | cytosol | 4.1.1.20 | BCTU_RS01440 | -
UDP-N-acetylmuramoyl-L-alanyl-D-glutamate:(L)-meso-2,6-diaminoheptanedioate gamma-ligase (ADP-forming) | ATP + meso-2,6-Diaminopimelate + UDP-N-acetylmuramoyl-L-alanyl-D-glutamate => ADP + Phosphate + H+ + UDP-N-acetylmuramoyl-L-alanyl-D-gamma-glutamyl-meso-2-6-diaminopimelate | cytosol | 6.3.2.13 | - | -
UDP-N-acetylmuramoyl-L-alanyl-D-glutamyl-meso-2,6-diaminoheptanedioate:D-alanyl-D-alanine ligase(ADP-forming) | ATP + Ala-Ala + UDP-N-acetylmuramoyl-L-alanyl-D-gamma-glutamyl-meso-2-6-diaminopimelate => ADP + Phosphate + H+ + UDP-N-acetylmuramoyl-L-alanyl-D-glutamyl-6-carboxy-L-lysyl-D-alanyl- D-alanine | cytosol | 6.3.2.10, 6.3.2.15 | - | -
2,3,4,5-Tetrahydrodipicolinate:NADP+ oxidoreductase | NADPH + H+ + Dihydrodipicolinate => NADP + tetrahydrodipicolinate | cytosol | 1.3.1.26 | - | -

Subsystem: Lysine biosynthesis